Pathway: Sulfur cycle - Burkholderia dolosa
KEGG pathway bdl01320
Organism: Burkholderia dolosa (Prokaryotes > Bacteria > Betaproteobacteria > Burkholderia)
Genes are placed on KEGG's reference pathway by orthology. The organism may not use every step.
Class: Pathway map

Sulfur is one of the six most common chemical elements CHNOPS that constitute living organisms. This map shows a biogeochemical cycle of sulfur compounds and how different microorganisms are responsible for chemical transformations under different environments including atmospheric, hydrospheric and lithospheric environments. Details of chemical reactions and responsible enzymes are shown in map00920 for Sulfur metabolism. Here chemical transformations are represented by KEGG modules, including sulfur reduction from elemental sulfur to hydrogen sulfide by sulfur-reducing bacteria and archaea, sulfide oxidation from hydrogen sulfide to elemental sulfur by sulfur-oxidizing phototrophs, sulfur oxidataion from thiosulfate to sulfate by sulfur-oxidizing chemotrophs, dissimilatory sulfate reduction by sulfate-reducing bacteria and archaea, and assimilatory sulfate reduction by both prokaryotes and eukaryotes excluding animals.

Assimilatory sulfate reduction, sulfate => H2S (module M00176, partly present):
1. Sulfate => Adenylyl sulfate. ATP + Sulfate <=> Diphosphate + Adenylyl sulfate (R00529, EC 2.7.7.4). Catalysed by sulfate adenylyltransferase subunit 1: cysN (AK34_608); sulfate adenylyltransferase subunit 2: cysD (AK34_607).
2. Adenylyl sulfate => 3'-Phosphoadenylyl sulfate. Reaction R00509. No gene is listed for this step.
3. 3'-Phosphoadenylyl sulfate => Sulfite. Thioredoxin + 3'-Phosphoadenylyl sulfate <=> Thioredoxin disulfide + Sulfite + Adenosine 3',5'-bisphosphate (R02021, EC 1.8.4.8). Catalysed by phosphoadenosine phosphosulfate reductase: AK34_606.
4. Sulfite => Hydrogen sulfide. Hydrogen sulfide + 3 NADP+ + 3 H2O <=> Sulfite + 3 NADPH + 3 H+ (R00858, EC 1.8.1.2). Catalysed by sulfite reductase (NADPH) flavoprotein alpha-component: AK34_3910; sulfite reductase (NADPH) hemoprotein beta-component: AK34_604.
